Lactobacillus_reuteri_CF48_3A_ (opencobra/cobratoolbox): Energy metabolism
Organism: Limosilactobacillus reuteri CF48-3A
7 reactions and 13 genes.

- phosphate [cytosol] + ADP [cytosol] + 4 H+ [extracellular space] → H2O [cytosol] + 3 H+ [cytosol] + ATP [cytosol]. ATP synthase (four protons for one ATP), encoded by 525341.3.peg.1881 and 525341.3.peg.1882 and 525341.3.peg.1883 and 525341.3.peg.1884 and 525341.3.peg.1885 and 525341.3.peg.1886 and 525341.3.peg.1887 and 525341.3.peg.1888.
- 2 H+ [cytosol] + 0.5 O2 [cytosol] + Ubiquinol-8 [cytosol] → H2O [cytosol] + 2 H+ [extracellular space] + Ubiquinone-8 [cytosol]. cytochrome oxidase bd (ubiquinol-8: 2 protons), encoded by 525341.3.peg.1525 and 525341.3.peg.1526 and 525341.3.peg.1527 and 525341.3.peg.1528.
- 2 H+ [cytosol] + Ubiquinone-8 [cytosol] + Hydrogen [cytosol] → 2 H+ [extracellular space] + Ubiquinol-8 [cytosol]. hydrogenase (ubiquinone-8: 2 protons), encoded by 525341.3.peg.1528.
- H+ + NADH + Ubiquinone-8 → NAD+ + Ubiquinol-8 in the cytosol. NADH dehydrogenase (ubiquinone-8 ), encoded by 525341.3.peg.1524.
- H+ + NADH + 2-Demethylmenaquinone 8 → NAD+ + 2-Demethylmenaquinol 8 in the cytosol. NADH dehydrogenase (demethylmenaquinone-8 & 0 protons), encoded by 525341.3.peg.1524.
- 2 H+ [cytosol] + 0.5 O2 [cytosol] + Menaquinol 8 [cytosol] → H2O [cytosol] + Menaquinone 8 [cytosol] + 2 H+ [extracellular space]. cytochrome oxidase bd (menaquinol-8: 2 protons), encoded by 525341.3.peg.1527 and 525341.3.peg.1528.
- H+ + NADH + Menaquinone 8 → NAD+ + Menaquinol 8 in the cytosol. NADH dehydrogenase (menaquinone-8 & 0 protons), encoded by 525341.3.peg.1524.